Inositol phosphate metabolism in an organism or community that the file does not name
Subsystem of SRR9222348.asm1 (Gibbons-Lab/2021_microbiome_course_data), a genome-scale metabolic model of an organism or community that the file does not name. It holds 3 reactions and 3 genes.
The model file names no subsystems; reactions are grouped by the subsystem or pathway that their identifiers have in BiGG, VMH, KEGG or MetaCyc, so a group may be only a fragment of its pathway.

reaction | equation | compartment | EC | gene rule | PMID
Myo Inositol 1 phosphate synthase | D-Glucose 6-phosphate -> 1D-myo-Inositol 1-phosphate | cytosol | 5.5.1.4 | k141_1069_37 | -
1D-myo-inositol-3-phosphate lyase (isomerizing) | D-Glucose 6-phosphate <-> 1D-myo-Inositol 3-phosphate | cytosol | 5.5.1.4 | k141_1069_37 | -
1D-myo-Inositol 3-phosphate phosphohydrolase | H2O + 1D-myo-Inositol 3-phosphate -> Myo-Inositol + Phosphate | cytosol | 3.1.3.25 | k141_1026_13 or k141_333_178 | -

Genes: k141_1069_37, k141_1026_13, k141_333_178